2-amino-3-hydroxycyclopent-2-enone biosynthesis in an organism or community that the file does not name
Subsystem of Prokaryote_Universal (emmamglass/reconstructor), a genome-scale metabolic model of an organism or community that the file does not name. It holds 3 reactions.
The model file names no subsystems; reactions are grouped by the subsystem or pathway that their identifiers have in BiGG, VMH, KEGG or MetaCyc, so a group may be only a fragment of its pathway.

reaction | equation | compartment | EC | gene rule | PMID
5-aminolevulinyl-CoA synthase | ATP + CoA + 5-Aminolevulinate => PPi + AMP + H+ + 5-aminolevulinyl-CoA | cytosol | - | - | -
rxn41652_c | 5-aminolevulinyl-CoA => CoA + H+ + 2-amino-3-hydroxycyclopent-2-enone | cytosol | - | - | -
rxn44133_c | 5-aminolevulinyl-CoA => CoA + H+ + 2,5-piperidinedione | cytosol | - | - | -